GCF_023008265.1 (pascalaldo/bigg_models_data): Amino acids and related molecules
Organism: an organism or community that the file does not name
7 reactions and 7 genes.
The model file names no subsystems; reactions are grouped by the subsystem or pathway that their identifiers have in BiGG, VMH, KEGG or MetaCyc, so a group may be only a fragment of its pathway.

1. D alanyl aminopeptidase, EC 3.4.13.22
   D-Alanyl-D-alanine + H2O -> 2 D-Alanine  (extracellular space)
   Genes: CLOINNGCF_023008265_20635
   Rhea 20661, 20662; KEGG R07651; MetaNetX MNXR95675

2. Imidazole glycerol 3 phosphate synthase, EC 2.4.2.-, 4.1.3.-
   L-Glutamine + 5-[(5-phospho-1-deoxyribulos-1-ylamino)methylideneamino]-1-(5-phosphoribosyl)imidazole-4-carboxamide -> 5-Amino-1-(5-Phospho-D-ribosyl)imidazole-4-carboxamide + D-erythro-1-(Imidazol-4-yl)glycerol 3-phosphate + L-Glutamate + H+  (cytosol)
   Genes: CLOINNGCF_023008265_14100
   Rhea 24793, 24794; KEGG R04558; MetaNetX MNXR100811

3. Imidazoleglycerol phosphate dehydratase, EC 4.2.1.19
   D-erythro-1-(Imidazol-4-yl)glycerol 3-phosphate -> H2O + 3-(Imidazol-4-yl)-2-oxopropyl phosphate  (cytosol)
   Genes: CLOINNGCF_023008265_14115
   Rhea 11040, 11041; KEGG R03457; MetaNetX MNXR100813

4. Histidinol phosphate transaminase, EC 2.6.1.9
   L-Glutamate + 3-(Imidazol-4-yl)-2-oxopropyl phosphate <-> 2-Oxoglutarate + L-Histidinol phosphate  (cytosol)
   Genes: CLOINNGCF_023008265_14110
   Rhea 23744, 23745; KEGG R03243; MetaNetX MNXR95852

5. Ornithine carbamoyltransferase, EC 2.1.3.3
   Carbamoyl phosphate + L Ornithine <-> L-Citrulline + H+ + Phosphate  (cytosol)
   Genes: CLOINNGCF_023008265_07850
   Rhea 19513, 19514; KEGG R01398; MetaNetX MNXR102137

6. L methionine S oxide reductase  trdrd, EC 1.8.4.13, 1.8.4.14
   L Methionine S oxide + Reduced thioredoxin -> H2O + L-Methionine + Oxidized thioredoxin  (cytosol)
   Genes: CLOINNGCF_023008265_18565 or CLOINNGCF_023008265_21335
   KEGG R02025; MetaNetX MNXR101484

7. L methionine S oxide reductase  H2O2
   Hydrogen peroxide + L-Methionine -> H2O + L Methionine S oxide  (cytosol)
   Genes: CLOINNGCF_023008265_21335
   MetaNetX MNXR101479